# Integrated stress response (ISR) signaling pathway - Bifidobacterium bifidum BGN4
KEGG pathway bbf04156
Organism: Bifidobacterium bifidum BGN4 (Prokaryotes > Bacteria > Actinomycetota > Bifidobacterium)
The steps and any description are KEGG's general ones. This genome's genes are matched to them by orthology.
Class: Cellular Processes > Cell growth and death

## Genes
  dnaK (BBB_1796): molecular chaperone DnaK [K04043]
  groL (BBB_0634): chaperonin [K04077; EC 5.6.1.7]
